Methane metabolism in Pseudomonas aeruginosa PAO1
Subsystem of pseudomodel (karthik1290/Metrec), a genome-scale metabolic model of Pseudomonas aeruginosa PAO1. It holds 6 reactions and 16 genes.

- H2O + NAD+ + Formaldehyde → 2 H+ + NADH + Formate in the cytoplasm or cytosol. aldehyde dehydrogenase (formaldehyde, NAD) (EC 1.2.1.46), encoded by fdhA [PA5421].
- NAD+ + Formate → NADH + CO2 in the cytoplasm or cytosol. formate dehydrogenase (EC 1.2.1.2), encoded by fdnI [PA4810] and fdnH [PA4811] and fdnG [PA4812].
- 2 Hydrogen peroxide → 2 H2O + O2 in the cytoplasm or cytosol. catalase (EC 1.11.1.6), encoded by katB [PA4613] or katE [PA2147] or katA [PA4236].
- H2O + FAD + Spermidine → 1,3-Diaminopropane + 4-Aminobutanal + FADH2 in the cytoplasm or cytosol. Spermidine dehydrogenase (EC 1.5.99.6), encoded by spdH [PA3713].
- CoA + L-Threonine → Acetyl-CoA + H2 + Glycine in the cytoplasm or cytosol. Threonine dehydrogenase, encoded by PA4097 or PA2119 or PA2188 or fdhA [PA5421] or PA4153 or PA2158.
- Acetaldehyde + Glycine → L-Threonine in the cytoplasm or cytosol. glycine hydroxymethyltransferase, encoded by glyA1 [PA5415] or glyA3 [PA4602] or glyA2 [PA2444].